Cardiolipin Biosynthesis CL(18:4(6Z,9Z,12Z,15Z)/16:0/16:1(9Z)/20:3(11Z,14Z,17Z)) (SMP0659616)

Organism: Rattus norvegicus
Category: Metabolite Pathway / Metabolic
Propagated by homology from SMP0219083

Description
Cardiolipin (CL) is an important component of the inner mitochondrial membrane where it constitutes about 20% of the total lipid composition. It is essential for the optimal function of numerous enzymes that are involved in mitochondrial energy metabolism (Wikipedia). Cardiolipin biosynthesis occurs mainly in the mitochondria, but there also exists an alternative synthesis route for CDP-diacylglycerol that takes place in the endoplasmic reticulum. This second route may supplement this pathway. All membrane-localized enzymes are coloured dark green in the image. First, dihydroxyacetone phosphate (or glycerone phosphate) from glycolysis is used by the cytosolic enzyme glycerol-3-phosphate dehydrogenase [NAD(+)] to synthesize sn-glycerol 3-phosphate. Second, the mitochondrial outer membrane enzyme glycerol-3-phosphate acyltransferase esterifies an acyl-group to the sn-1 position of sn-glycerol 3-phosphate to form 1-acyl-sn-glycerol 3-phosphate (lysophosphatidic acid or LPA). Third, the enzyme 1-acyl-sn-glycerol-3-phosphate acyltransferase converts LPA into phosphatidic acid (PA or 1,2-diacyl-sn-glycerol 3-phosphate) by esterifying an acyl-group to the sn-2 position of the glycerol backbone. PA is then transferred to the inner mitochondrial membrane to continue cardiolipin synthesis. Fourth, magnesium-dependent phosphatidate cytidylyltransferase catalyzes the conversion of PA into CDP-diacylglycerol. Fifth, CDP-diacylglycerol--glycerol-3-phosphate 3-phosphatidyltransferase synthesizes phosphatidylglycerophosphate (PGP). Sixth, phosphatidylglycerophosphatase and protein-tyrosine phosphatase dephosphorylates PGP to form phosphatidylglycerol (PG). Last, cardiolipin synthase catalyzes the synthesis of cardiolipin by transferring a phosphatidyl group from a second CDP-diacylglycerol to PG. It requires a divalent metal cation cofactor.

References
PMID 15057822, PMID 22673903, PMID 15489334, PMID 15632090